EMBL GEMs Corynebacterium matruchotii ATCC 14266: Murein Recycling
Organism: Corynebacterium matruchotii ATCC 14266
4 reactions and 2 genes.
The model file names no subsystems; reactions are grouped by the subsystem or pathway that their identifiers have in BiGG, VMH, KEGG or MetaCyc, so a group may be only a fragment of its pathway.

- D-Alanyl-D-alanine + H2O => 2 D-Alanine in the cytosol. D-alanine-D-alanine dipeptidase (EC 3.4.13.22), encoded by WP_005524139.1.
- H2O + Two disacharide linked murein units, tetrapeptide corsslinked tetrapeptide (A2pm->D-ala) (middle of chain) => Two linked disacharide tetrapeptide murein units (uncrosslinked, middle of chain) in the periplasm. Murein D,D-endopeptidase (murein4px4p) (periplasm), encoded by HMPREF0299_RS04380 [WP_005525362_1].
- Two linked disacharide tetrapeptide murein units (uncrosslinked, middle of chain) => 2 N-Acetyl-D-glucosamine(anhydrous)N-Acetylmuramyl-tetrapeptide in the periplasm. Murein lytic transglycosylase (murein4p4p) (periplasm), no gene assigned.
- N-Acetyl-D-glucosamine(anhydrous)N-Acetylmuramyl-tetrapeptide + H2O => L-alanine-D-glutamate-meso-2,6-diaminoheptanedioate-D-alanine + N-Acetyl-D-glucosamine(anhydrous)N-Acetylmuramic acid in the periplasm. N-Acetyl-D-glucosamine(anhydrous)N-Acetylmuramyl-tetrapeptide amidase (periplasm), no gene assigned.